Path2Models BMID000000142330: Pyrimidine metabolism
Organism: Bacillus thuringiensis MC28
69 reactions and 61 genes.
The model assigns no subsystems; reactions are grouped by the KEGG pathway of their KEGG reaction, so a group may be only a fragment of its pathway. Arrows are two-way because the pipeline did not curate directions.

reaction | equation | compartment | EC | gene rule | PMID
ATP:UMP phosphotransferase | UDP + ADP ⇌ ATP + UMP(2-) | intracellular | 2.7.4.14, 2.7.4.22, 2.7.4.25, 2.7.4.4 | MC28_0988 or MC28_3048 or MC28_0731 | -
UMP:diphosphate phospho-alpha-D-ribosyltransferase | uracil + 5-phosphoribosyl diphosphate ⇌ diphosphate(3-) + UMP(2-) | intracellular | 2.4.2.9 | MC28_3114 or MC28_4552 | -
Orotidine-5'-phosphate:diphosphate phospho-alpha-D-ribosyl-transferase | orotate + 5-phosphoribosyl diphosphate ⇌ diphosphate(3-) + orotidine 5'-phosphate(3-) | intracellular | 2.4.2.10 | MC28_3105 | -
orotidine-5'-phosphate carboxy-lyase (UMP-forming) | H(+) + orotidine 5'-phosphate(3-) ⇌ CO(2) + UMP(2-) | intracellular | 4.1.1.23 | MC28_3106 | -
ATP:uridine 5'-phosphotransferase | H(+) + ADP + UMP(2-) ⇌ uridine + ATP | intracellular | 2.7.1.48 | MC28_2195 or MC28_2246 or MC28_2399 or MC28_3671 | -
UTP:uridine 5'-phosphotransferase | 2 H(+) + UDP + UMP(2-) ⇌ UTP (3-) + uridine | intracellular | 2.7.1.48 | MC28_2195 or MC28_2246 or MC28_2399 or MC28_3671 | -
GTP:uridine 5'-phosphotransferase | H(+) + uridine + GTP ⇌ H(+) + GDP(2-) + UMP(2-) | intracellular | 2.7.1.48 | MC28_2195 or MC28_2246 or MC28_2399 or MC28_3671 | -
GTP:cytidine 5'-phosphotransferase | H(+) + cytidine + GTP ⇌ H(+) + GDP(2-) + CMP | intracellular | 2.7.1.-, 2.7.1.48 | MC28_2195 or MC28_2246 or MC28_2399 or MC28_3671 | -
ITP:uridine 5'-phosphotransferase | 2 H(+) + UMP(2-) + IDP ⇌ uridine + ITP(3-) | intracellular | 2.7.1.48 | MC28_2195 or MC28_2246 or MC28_2399 or MC28_3671 | -
ITP:cytidine 5'-phosphotransferase | 2 H(+) + CMP + IDP ⇌ cytidine + ITP(3-) | intracellular | 2.7.1.48 | MC28_2195 or MC28_2246 or MC28_2399 or MC28_3671 | -
ATP:cytidine 5'-phosphotransferase | H(+) + CMP + ADP ⇌ ATP + cytidine | intracellular | 2.7.1.-, 2.7.1.48, 2.7.1.76 | MC28_2195 or MC28_2246 or MC28_2399 or MC28_3671 | -
UTP:cytidine 5'-phosphotransferase | 2 H(+) + UDP + CMP ⇌ UTP (3-) + cytidine | intracellular | 2.7.1.48 | MC28_2195 or MC28_2246 or MC28_2399 or MC28_3671 | -
dATP:cytidine 5'-phosphotransferase | H(+) + CMP + dADP ⇌ dATP + cytidine | intracellular | 2.7.1.48 | MC28_2195 or MC28_2246 or MC28_2399 or MC28_3671 | -
dGTP:cytidine 5'-phosphotransferase | 2 H(+) + CMP + dGDP ⇌ cytidine + dGTP(3-) | intracellular | 2.7.1.48 | MC28_2195 or MC28_2246 or MC28_2399 or MC28_3671 | -
dTTP:cytidine 5'-phosphotransferase | 2 H(+) + dTDP + CMP ⇌ cytidine + dTTP(3-) | intracellular | 2.7.1.48 | MC28_2195 or MC28_2246 or MC28_2399 or MC28_3671 | -
dCTP:cytidine 5'-phosphotransferase | 2 H(+) + CMP + dCDP ⇌ cytidine + dCTP(3-) | intracellular | 2.7.1.48 | MC28_2195 or MC28_2246 or MC28_2399 or MC28_3671 | -
dUTP:cytidine 5'-phosphotransferase | 2 H(+) + CMP + dUDP ⇌ cytidine + dUTP(3-) | intracellular | 2.7.1.48 | MC28_2195 or MC28_2246 or MC28_2399 or MC28_3671 | -
Cytidine-5'-monophosphate phosphohydrolase | H2O + CMP ⇌ cytidine + phosphate | intracellular | 3.1.3.1, 3.1.3.2, 3.1.3.5 | MC28_2298 or MC28_3393 | -
Cytidine aminohydrolase | H(+) + H2O + cytidine ⇌ NH4(+) + uridine | intracellular | 3.5.4.5 | MC28_1068 or MC28_3592 | -
UTP:ammonia ligase (ADP-forming) | 2 H(+) + CTP(3-) + ADP + phosphate ⇌ UTP (3-) + NH4(+) + ATP | intracellular | 6.3.4.2 | MC28_4574 | -
dCMP aminohydrolase | H(+) + H2O + dCMP(2-) ⇌ NH4(+) + dUMP | intracellular | 3.5.4.12, 3.5.4.14 | MC28_3618 | -
dUTP nucleotidohydrolase | H2O + dUTP(3-) ⇌ H(+) + diphosphate(3-) + dUMP | intracellular | 3.6.1.19, 3.6.1.23 | MC28_G226 or MC28_3771 | -
ATP:dUMP phosphotransferase | dUDP + ADP ⇌ dUMP + ATP | intracellular | 2.7.4.14, 2.7.4.22, 2.7.4.25, 2.7.4.4, 2.7.4.9, 2.7.4.- | MC28_4745 | -
ATP:deoxyuridine 5'-phosphotransferase | H(+) + dUMP + ADP ⇌ ATP + 2'-deoxyuridine | intracellular | 2.7.1.21, 2.7.1.76 | MC28_4567 | -
Deoxycytidine aminohydrolase | H(+) + H2O + 2'-deoxycytidine ⇌ NH4(+) + 2'-deoxyuridine | intracellular | 3.5.4.14, 3.5.4.5 | MC28_1068 or MC28_3592 | -
deoxyuridine:orthophosphate 2-deoxy-D-ribosyltransferase | 2'-deoxyuridine + phosphate ⇌ uracil + 2-deoxy-alpha-D-ribose 1-phosphate(2-) | intracellular | 2.4.2.1, 2.4.2.2, 2.4.2.23, 2.4.2.4 | MC28_0698 or MC28_3379 | -
5,10-Methylenetetrahydrofolate:dUMP C-methyltransferase | (6R)-5,10-methylenetetrahydrofolate + dUMP ⇌ dTMP + dihydrofolate(2-) | intracellular | 2.1.1.45 | MC28_1411 | -
ATP:dTMP phosphotransferase | dTDP + ADP ⇌ dTMP + ATP | intracellular | 2.7.4.12, 2.7.4.9 | MC28_4745 | -
Thymidylate 5'-phosphohydrolase | H2O + dTMP ⇌ thymidine + phosphate | intracellular | 3.1.3.35, 3.1.3.5 | MC28_2298 or MC28_3393 | -
ATP:thymidine 5'-phosphotransferase | H(+) + dTMP + ADP ⇌ ATP + thymidine | intracellular | 2.7.1.21 | MC28_4567 | -
UTP:RNA uridylyltransferase | diphosphate(3-) + A 3'-phosphopolynucleotide ⇌ UTP (3-) + A 3'-phosphopolynucleotide | intracellular | 2.7.7.48, 2.7.7.52, 2.7.7.6 | MC28_3093 or MC28_4575 or MC28_4814 or MC28_4815 or MC28_4849 | -
polyribonucleotide:phosphate uridylyltransferase | UDP + A 3'-phosphopolynucleotide ⇌ A 3'-phosphopolynucleotide + phosphate | intracellular | 2.7.7.8 | MC28_3031 | -
CTP:RNA cytidylyltransferase (DNA-directed) | A 3'-phosphopolynucleotide + CTP(3-) ⇌ diphosphate(3-) + A 3'-phosphopolynucleotide | intracellular | 2.7.7.48, 2.7.7.6 | MC28_3093 or MC28_4575 or MC28_4814 or MC28_4815 or MC28_4849 | -
polyribonucleotide:phosphate cytidylyltransferase | CDP + A 3'-phosphopolynucleotide ⇌ A 3'-phosphopolynucleotide + phosphate | intracellular | 2.7.7.8 | MC28_3031 | -
Deoxycytidine triphosphate:DNA deoxynucleotidyltransferase (DNA-directed) | diphosphate(3-) + DNA ⇌ dCTP(3-) + DNA | intracellular | 2.7.7.7 | MC28_1884 or MC28_2759 or MC28_3041 or MC28_3614 or MC28_3865 or MC28_3882 or MC28_4722 or MC28_4738 or MC28_4746 | -
dCTP:uridine 5'-phosphotransferase | 2 H(+) + dCDP + UMP(2-) ⇌ uridine + dCTP(3-) | intracellular | 2.7.1.48 | MC28_2195 or MC28_2246 or MC28_2399 or MC28_3671 | -
2'-Deoxyuridine 5'-triphosphate:oxydized-thioredoxin 2'-oxidoreductase | thioredoxin + CTP(3-) ⇌ thioredoxin disulfide + H2O + dCTP(3-) | intracellular | 1.17.4.2 | MC28_2752 | -
ATP:dCDP phosphotransferase | H(+) + ATP + dCDP ⇌ dCTP(3-) + ADP | intracellular | 2.7.4.6 | MC28_0749 | -
2'-Deoxyuridine 5'-diphosphate:oxidized-thioredoxin 2'-oxidoreductase | thioredoxin + UDP ⇌ thioredoxin disulfide + H2O + dUDP | intracellular | 1.17.4.1 | MC28_0582 or MC28_0583 or MC28_0584 | -
dUTP:uridine 5'-phosphotransferase | 2 H(+) + dUDP + UMP(2-) ⇌ uridine + dUTP(3-) | intracellular | 2.7.1.48 | MC28_2195 or MC28_2246 or MC28_2399 or MC28_3671 | -
2'-Deoxyuridine 5'-triphosphate:oxydized-thioredoxin 2'-oxidoreductase | thioredoxin disulfide + H2O + dUTP(3-) ⇌ UTP (3-) + thioredoxin | intracellular | 1.17.4.2 | MC28_2752 | -
NADPH:oxidized-thioredoxin oxidoreductase | H(+) + thioredoxin disulfide + NADPH ⇌ thioredoxin + NADP(+) | intracellular | 1.6.4.5, 1.8.1.9 | MC28_0729 or MC28_4195 or MC28_4392 or MC28_5067 | -
2'-Deoxycytidine diphosphate:oxidized-thioredoxin 2'-oxidoreductase | thioredoxin + CDP ⇌ thioredoxin disulfide + H2O + dCDP | intracellular | 1.17.4.1 | MC28_0582 or MC28_0583 or MC28_0584 | -
ATP:dCMP phosphotransferase | dCDP + ADP ⇌ dCMP(2-) + ATP | intracellular | 2.7.4.14, 2.7.4.25, 2.7.4.- | MC28_0731 | -
ATP:deoxycitidine 5'-phosphotransferase | H(+) + dCMP(2-) + ADP ⇌ ATP + 2'-deoxycytidine | intracellular | 2.7.1.145, 2.7.1.21, 2.7.1.74, 2.7.1.76 | MC28_4734 | -
2'-Deoxycytidine 5'-monophosphate phosphohydrolase | H2O + dCMP(2-) ⇌ 2'-deoxycytidine + phosphate | intracellular | 3.1.3.-, 3.1.3.5 | MC28_2298 or MC28_3393 | -
dCDP nucleotidohydrolase | H2O + dCDP ⇌ H(+) + dCMP(2-) + phosphate | intracellular | 3.6.1.12, 3.6.1.15, 3.6.1.19, 3.6.1.6, 3.6.1.9 | MC28_0731 | -
ATP:UDP phosphotransferase | H(+) + UDP + ATP ⇌ UTP (3-) + ADP | intracellular | 2.7.4.6 | MC28_0749 | -
UTP:L-glutamine amido-ligase (ADP-forming) | 2 H(+) + CTP(3-) + ADP + L-glutamate + phosphate ⇌ UTP (3-) + H2O + ATP + L-glutamine zwitterion | intracellular | 6.3.4.2 | MC28_4574 | -
hydrogen-carbonate:L-glutamine amido-ligase (ADP-forming, carbamate-phosphorylating) | H2O + 2 ATP + L-glutamine zwitterion + bicarbonate ⇌ 2 H(+) + carbamoyl phosphate(2-) + 2 ADP + L-glutamate + phosphate | intracellular | 6.3.5.5 | MC28_2848 or MC28_3109 or MC28_3110 | -
carbamoyl-phosphate:L-aspartate carbamoyltransferase | H(+) + N-carbamoyl-L-aspartate(2-) + phosphate ⇌ carbamoyl phosphate(2-) + L-aspartate(1-) | intracellular | 2.1.3.2 | MC28_3112 | -
Uridine triphosphate pyrophosphohydrolase | H(+) + diphosphate(3-) + UMP(2-) ⇌ UTP (3-) + H2O | intracellular | 3.1.3.31, 3.1.4.1, 3.6.1.19, 3.6.1.23, 3.6.1.8, 3.6.1.9 | MC28_3771 | -
ATP:dUDP phosphotransferase | H(+) + ATP + dUDP ⇌ dUTP(3-) + ADP | intracellular | 2.7.4.6 | MC28_0749 | -
dATP:uridine 5'-phosphotransferase | H(+) + dADP + UMP(2-) ⇌ dATP + uridine | intracellular | 2.7.1.48 | MC28_2195 or MC28_2246 or MC28_2399 or MC28_3671 | -
dGTP:uridine 5'-phosphotransferase | 2 H(+) + dGDP + UMP(2-) ⇌ uridine + dGTP(3-) | intracellular | 2.7.1.48 | MC28_2195 or MC28_2246 or MC28_2399 or MC28_3671 | -
dTTP:uridine 5'-phosphotransferase | 2 H(+) + dTDP + UMP(2-) ⇌ uridine + dTTP(3-) | intracellular | 2.7.1.48 | MC28_2195 or MC28_2246 or MC28_2399 or MC28_3671 | -
deoxythymidine triphosphate:DNA deoxynucleotidyltransferase (DNA-directed) | diphosphate(3-) + DNA ⇌ dTTP(3-) + DNA | intracellular | 2.7.7.7 | MC28_1884 or MC28_2759 or MC28_3041 or MC28_3614 or MC28_3865 or MC28_3882 or MC28_4722 or MC28_4738 or MC28_4746 | -
ATP:dTDP phosphotransferase | H(+) + dTDP + ATP ⇌ dTTP(3-) + ADP | intracellular | 2.7.4.6 | MC28_0749 | -
Uridine 5'-monophosphate phosphohydrolase | H2O + UMP(2-) ⇌ uridine + phosphate | intracellular | 3.1.3.1, 3.1.3.2, 3.1.3.25, 3.1.3.31, 3.1.3.5, 3.1.4.16 | MC28_2298 or MC28_3393 | -
Cytidine:orthophosphate alpha-D-ribosyltransferase | cytidine + phosphate ⇌ alpha-D-ribose 1-phosphate(2-) + cytosine | intracellular | 2.4.2.2 | MC28_1067 or MC28_3378 | -
Cytidine ribohydrolase | H2O + cytidine ⇌ beta-D-ribose + cytosine | intracellular | 3.2.2.1, 3.2.2.3, 3.2.2.8 | MC28_1067 or MC28_3378 | -
(S)-dihydroorotate:fumarate oxidoreductase | orotate + succinate(2-) ⇌ (S)-dihydroorotate + fumarate(2-) | intracellular | 1.3.98.1 | MC28_3107 | -
(S)-dihydroorotate amidohydrolase | H2O + (S)-dihydroorotate ⇌ H(+) + N-carbamoyl-L-aspartate(2-) | intracellular | 3.5.2.3 | MC28_3111 or MC28_4137 | -
(S)-dihydroorotate:quinone oxidoreductase | orotate + a quinol ⇌ a quinone + (S)-dihydroorotate | intracellular | 1.3.5.2 | MC28_3107 | -
(S)-dihydroorotate:NAD+ oxidoreductase | H(+) + NADH(2-) + orotate ⇌ (S)-dihydroorotate + NAD(+) | intracellular | 1.3.1.14, 1.3.3.2, 1.3.99.11 | MC28_3107 | -
ATP:CDP phosphotransferase | H(+) + CDP + ATP ⇌ CTP(3-) + ADP | intracellular | 2.7.4.3, 2.7.4.6 | MC28_0749 | -
ATP:CMP phosphotransferase | CDP + ADP ⇌ ATP + CMP | intracellular | 2.7.4.14, 2.7.4.25, 2.7.4.3 | MC28_0731 | -
2',3'-Cyclic UMP 3'-nucleotidohydrolase | H2O + 2',3'-cyclic UMP ⇌ H(+) + 3'-UMP | intracellular | 3.1.4.16 | MC28_1931 or MC28_2832 or MC28_3415 | -
2',3'-Cyclic CMP 3'-nucleotidohydrolase | H2O + 2',3'-cyclic CMP ⇌ H(+) + 3'-CMP | intracellular | 3.1.4.16 | MC28_1931 or MC28_2832 or MC28_3415 | -

Genes: MC28_0582, MC28_0583, MC28_0584, MC28_0988, MC28_3048, MC28_0731, MC28_2848, MC28_3109, MC28_3110, MC28_3112, MC28_3111, MC28_4137, MC28_3107, MC28_3105, MC28_3031, MC28_3093, MC28_4575, MC28_4814, MC28_4815, MC28_4849, MC28_0749, MC28_4574, MC28_3114, MC28_4552, MC28_2195, MC28_2246, MC28_2399, MC28_3671, MC28_2298, MC28_3393, MC28_1068, MC28_3592, MC28_1067, MC28_3378, MC28_0729, MC28_4195, MC28_4392, MC28_5067, MC28_2752, MC28_1884, MC28_2759, MC28_3041, MC28_3614, MC28_3865, MC28_3882, MC28_4722, MC28_4738, MC28_4746, MC28_4734, MC28_3618, MC28_G226, MC28_3771, MC28_4745, MC28_4567, MC28_0698, MC28_3379, MC28_1411, MC28_3106, MC28_1931, MC28_2832, MC28_3415